Fatty acid biosynthesis in Streptococcus sp. 'group B'
Subsystem of 1319.3 (emmamglass/PATHGENN), a genome-scale metabolic model of Streptococcus sp. 'group B'. It holds 36 reactions and 20 genes.
The model file names no subsystems; reactions are grouped by the subsystem or pathway that their identifiers have in BiGG, VMH, KEGG or MetaCyc, so a group may be only a fragment of its pathway.
The model names genes by KEGG entries, such as sag:SAG0891. These are probably homologs, not this organism's own genes.

1. Fatty-Acyl-Acp Hydrolase (N-C8:0), EC 3.1.2.-, 3.1.2.14
   Octanoyl-ACP + H2O <-> octanoate + ACP + H+  (cytosol)
   Genes: sag:SAG0891

2. Fatty-Acyl-Acp Hydrolase (N-C10:0), EC 3.1.2.-, 3.1.2.14
   Decanoyl-ACP + H2O <-> Decanoate + H+ + ACP  (cytosol)
   Genes: sag:SAG0891

3. 3.1.2.21-RXN, EC 3.1.2.14
   Dodecanoyl-ACP + H2O <-> ddca + H+ + ACP  (cytosol)
   Genes: sag:SAG0891

4. 3-oxo-hexanoyl-[acyl-carrier protein] synthase, EC 2.3.1.179, 2.3.1.180, 2.3.1.41
   Butyryl-ACP + Malonyl-acyl-carrierprotein- <-> CO2 + 3-Oxohexanoyl-[acp] + ACP  (cytosol)
   Genes: bmq:BMQ_pBM50048 or sagi:MSA_4210 or aok:A3BBH6_12050

5. 3-Hydroxyhexanoyl-[Acyl-Carrier Protein] Reductase, EC 1.1.1.100, 2.3.1.85, 2.3.1.86
   NADP + D-3-Hydroxyhexanoyl-[acp] <-> 3-Oxohexanoyl-[acp] + NADPH  (cytosol)
   Genes: tte:TTE1472 or sag:SAG0348 or sag:SAG1544

6. 3-oxoacyl-[acyl-carrier-protein] synthase, EC 2.3.1.179, 2.3.1.180, 2.3.1.41
   Myristoyl-ACP + Malonyl-acyl-carrierprotein- <-> CO2 + 3-oxohexadecanoyl-acp + ACP  (cytosol)
   Genes: bmq:BMQ_pBM50048 or sagi:MSA_4210 or aok:A3BBH6_12050

7. (3R)-3-Hydroxypalmitoyl-[acyl-carrier-protein]:NADP+ oxidoreductase, EC 1.1.1.100, 2.3.1.85, 2.3.1.86
   NADP + 2 H+ + R-3-hydroxypalmitoyl-acyl-carrierprotein- <-> 3-oxohexadecanoyl-acp + NADPH  (cytosol)
   Genes: tte:TTE1472 or sag:SAG0348 or sag:SAG1544

8. 3-oxo-decanoyl-[acyl-carrier protein] synthase, EC 2.3.1.179, 2.3.1.180, 2.3.1.41
   Octanoyl-ACP + Malonyl-acyl-carrierprotein- <-> CO2 + 3-oxodecanoyl-acp + ACP  (cytosol)
   Genes: bmq:BMQ_pBM50048 or sagi:MSA_4210 or aok:A3BBH6_12050

9. (3R)-3-Hydroxydecanoyl-[acyl-carrier-protein]:NADP+ oxidoreductase, EC 1.1.1.100, 2.3.1.85, 2.3.1.86
   NADP + (R)-3-Hydroxydecanoyl-[acyl-carrier protein] <-> 3-oxodecanoyl-acp + NADPH + H+  (cytosol)
   Genes: tte:TTE1472 or sag:SAG0348 or sag:SAG1544

10. Beta-Ketoacyl-Acp Synthetase, EC 2.3.1.179, 2.3.1.180, 2.3.1.41
   Dodecanoyl-ACP + Malonyl-acyl-carrierprotein- <-> CO2 + 3-oxotetradecanoyl-acp + ACP  (cytosol)
   Genes: bmq:BMQ_pBM50048 or sagi:MSA_4210 or aok:A3BBH6_12050

11. 3-Oxo-Meristoyl-[Acyl-Carrier Protein] Reductase, EC 1.1.1.100, 2.3.1.85, 2.3.1.86
   NADP + HMA <-> 3-oxotetradecanoyl-acp + NADPH  (cytosol)
   Genes: tte:TTE1472 or sag:SAG0348 or sag:SAG1544

12. 3-oxo-octanoyl-[acyl-carrier protein] synthase, EC 2.3.1.179, 2.3.1.180, 2.3.1.41
   Hexanoyl-ACP + H+ + Malonyl-acyl-carrierprotein- <-> CO2 + 3-oxooctanoyl-acp + ACP  (cytosol)
   Genes: bmq:BMQ_pBM50048 or sagi:MSA_4210 or aok:A3BBH6_12050

13. (3R)-3-Hydroxyoctanoyl-[acyl-carrier-protein]:NADP+ oxidoreductase, EC 1.1.1.100, 2.3.1.85, 2.3.1.86
   NADP + (R)-3-Hydroxyoctanoyl-[acyl-carrier protein] <-> 3-oxooctanoyl-acp + NADPH + H+  (cytosol)
   Genes: tte:TTE1472 or sag:SAG0348 or sag:SAG1544

14. Acetoacetyl-[Acyl-Carrier Protein] Synthase, EC 2.3.1.179, 2.3.1.180, 2.3.1.41
   Acetyl-ACP + Malonyl-acyl-carrierprotein- <-> CO2 + Acetoacetyl-ACP + ACP  (cytosol)
   Genes: bmq:BMQ_pBM50048 or sagi:MSA_4210 or aok:A3BBH6_12050

15. (3R)-3-Hydroxybutanoyl-[acyl-carrier protein]:NADP+ oxidoreductase, EC 1.1.1.100, 2.3.1.85, 2.3.1.86
   NADP + (R)-3-Hydroxybutanoyl-[acyl-carrier protein] <-> Acetoacetyl-ACP + NADPH  (cytosol)
   Genes: tte:TTE1472 or sag:SAG0348 or sag:SAG1544

16. 3-oxo-dodecanoyl-[acyl-carrier protein] synthase, EC 2.3.1.179, 2.3.1.180, 2.3.1.41
   Decanoyl-ACP + Malonyl-acyl-carrierprotein- <-> CO2 + 3-oxododecanoyl-acp + ACP  (cytosol)
   Genes: bmq:BMQ_pBM50048 or sagi:MSA_4210 or aok:A3BBH6_12050

17. 3-Oxo-Dodecanoyl-[Acyl-Carrier Protein] Reductase, EC 1.1.1.100, 2.3.1.85, 2.3.1.86
   NADP + D-3-Hydroxydodecanoyl-[acp] <-> 3-oxododecanoyl-acp + NADPH  (cytosol)
   Genes: tte:TTE1472 or sag:SAG0348 or sag:SAG1544

18. 3-Oxoacyl-[Acyl-Carrier-Protein] Synthase Homolog, EC 2.3.1.-, 2.3.1.179, 2.3.1.41
   hexadecanoyl-acp + H+ + Malonyl-acyl-carrierprotein- <-> 3-Oxostearoyl-[acp] + CO2 + ACP  (cytosol)
   Genes: bmq:BMQ_pBM50048 or sagi:MSA_4210 or aok:A3BBH6_12050

19. FabD, EC 2.3.1.39, 2.3.1.85, 2.3.1.86
   H+ + Malonyl-CoA + ACP <-> CoA + Malonyl-acyl-carrierprotein-  (cytosol)
   Genes: fno:Fnod_0611 or sagt:GBSCOH1_0327

20. Fatty-Acid Synthase, EC 2.3.1.85, 2.3.1.86, 4.2.1.58
   (R)-3-Hydroxyoctanoyl-[acyl-carrier protein] <-> (2E)-Octenoyl-[acp] + H2O  (cytosol)
   Genes: sag:SAG0351 or sag:SAG0666

21. Trans Oct-2-Enoyl-[Acp] Reductase, EC 1.3.1.9, 2.3.1.86
   NAD + Octanoyl-ACP <-> NADH + H+ + (2E)-Octenoyl-[acp]  (cytosol)
   Genes: sag:SAG0346

22. Fatty-Acid Synthase, EC 2.3.1.85, 2.3.1.86, 4.2.1.58
   D-3-Hydroxyhexanoyl-[acp] <-> (2E)-Hexenoyl-[acp] + H2O  (cytosol)
   Genes: sag:SAG0351 or sag:SAG0666

23. Trans Hex-2-Enoyl-[Acp]-Reductase, EC 1.3.1.9, 2.3.1.86
   NAD + Hexanoyl-ACP <-> NADH + H+ + (2E)-Hexenoyl-[acp]  (cytosol)
   Genes: sag:SAG0346

24. Fatty-Acid Synthase, EC 2.3.1.85, 2.3.1.86, 4.2.1.58
   (R)-3-Hydroxydecanoyl-[acyl-carrier protein] <-> (2E)-Decenoyl-[acp] + H2O + H+  (cytosol)
   Genes: sag:SAG0351 or sag:SAG0666

25. decenoyl-[acyl-carrier-protein] delta2-trans-delta3-cis-isomerase, EC 5.3.3.14
   (2E)-Decenoyl-[acp] <-> cis-3-Decenoyl-[acyl-carrier protein]  (cytosol)
   Genes: sagt:GBSCOH1_0322

26. 2enoyl-acp reductase (c10:0), EC 1.3.1.9, 2.3.1.86
   NAD + Decanoyl-ACP <-> NADH + 2 H+ + (2E)-Decenoyl-[acp]  (cytosol)
   Genes: sag:SAG0346

27. Crotonoyl-[Acyl-Carrier-Protein] Hydratase, EC 4.2.1.58
   (R)-3-Hydroxybutanoyl-[acyl-carrier protein] <-> But-2-enoyl-[acyl-carrier protein] + H2O  (cytosol)
   Genes: sag:SAG0351 or sag:SAG0666

28. 2enoyl-acp reductase (c4:0), EC 1.3.1.9, 2.3.1.86
   NAD + Butyryl-ACP <-> NADH + 2 H+ + But-2-enoyl-[acyl-carrier protein]  (cytosol)
   Genes: sag:SAG0346

29. Fatty-Acid Synthase, EC 2.3.1.85, 2.3.1.86, 4.2.1.58
   D-3-Hydroxydodecanoyl-[acp] <-> (2E)-Dodecenoyl-[acp] + H2O  (cytosol)
   Genes: sag:SAG0351 or sag:SAG0666

30. Trans Dodec-2-Enoyl-[Acp] Reductase, EC 1.3.1.9, 2.3.1.86
   NAD + Dodecanoyl-ACP <-> NADH + 2 H+ + (2E)-Dodecenoyl-[acp]  (cytosol)
   Genes: sag:SAG0346

31. Fatty-Acid Synthase, EC 2.3.1.85, 2.3.1.86, 4.2.1.59
   HMA <-> (2E)-Tetradecenoyl-[acp] + H2O  (cytosol)
   Genes: sag:SAG0351 or sag:SAG0666

32. C-acyltransferase(decarboxylating, oxoacyl- and enoyl-reducing), EC 1.3.1.9, 2.3.1.86
   NAD + Myristoyl-ACP <-> NADH + 2 H+ + (2E)-Tetradecenoyl-[acp]  (cytosol)
   Genes: sag:SAG0346

33. Fatty-Acid Synthase, EC 2.3.1.85, 2.3.1.86, 4.2.1.61
   R-3-hydroxypalmitoyl-acyl-carrierprotein- + 2 H+ <-> (2E)-Hexadecenoyl-[acp] + H2O  (cytosol)
   Genes: sag:SAG0351 or sag:SAG0666

34. 2enoyl-acp reductase (c16:0), EC 1.3.1.9, 2.3.1.86
   NAD + hexadecanoyl-acp <-> NADH + H+ + (2E)-Hexadecenoyl-[acp]  (cytosol)
   Genes: sag:SAG0346

35. ACCOACr, EC 6.4.1.2
   ATP + Acetyl-CoA + H2CO3 -> Malonyl-CoA + ADP + Phosphate + H+  (cytosol)
   Genes: sagl:GBS222_0108 or sagr:SAIL_4330 or sagt:GBSCOH1_0333 or sag:SAG0350

36. Acyl-Coenzyme A Ligase, EC 6.2.1.3
   Palmitate + ATP + CoA -> Palmitoyl-CoA + PPi + AMP + H+  (cytosol)
   Genes: sagr:SAIL_5850 or hhc:M911_15800 or sagt:GBSCOH1_0451